One subsystem of GCF_009876345.1 (pascalaldo/bigg_models_data), a genome-scale metabolic model of an organism or community that the file does not name: 13 reactions and 19 genes.
The model file names no subsystems; reactions are grouped by the subsystem or pathway that their identifiers have in BiGG, VMH, KEGG or MetaCyc, so a group may be only a fragment of its pathway.

- L-Aspartate + ATP <=> 4-Phospho-L-aspartate + ADP in the cytosol. Aspartate kinase (EC 2.7.2.4), encoded by CLOINNGCF_009876345_00030 or CLOINNGCF_009876345_00990 or CLOINNGCF_009876345_11410 or CLOINNGCF_009876345_11700. Rhea 23776, 23777; KEGG R00480; MetaNetX MNXR96085.
- L-Aspartate 4-semialdehyde + Nicotinamide adenine dinucleotide phosphate + Phosphate <=> 4-Phospho-L-aspartate + H+ + Nicotinamide adenine dinucleotide phosphate - reduced in the cytosol. Aspartate-semialdehyde dehydrogenase (EC 1.2.1.11), encoded by CLOINNGCF_009876345_11415. Rhea 24284, 24285; KEGG R02291; MetaNetX MNXR96039.
- L-Homoserine + Nicotinamide adenine dinucleotide phosphate <=> L-Aspartate 4-semialdehyde + H+ + Nicotinamide adenine dinucleotide phosphate - reduced in the cytosol. Homoserine dehydrogenase (NADPH) (EC 1.1.1.3), encoded by CLOINNGCF_009876345_11405. Rhea 15761, 15762; KEGG R01775; MetaNetX MNXR100734.
- L-Aspartate 4-semialdehyde + Pyruvate => 2,3-Dihydrodipicolinate + 2 H2O + H+ in the cytosol. Dihydrodipicolinate synthase, encoded by CLOINNGCF_009876345_00980 or CLOINNGCF_009876345_05655 or CLOINNGCF_009876345_13235. Rhea 14845, 14846; MetaNetX MNXR125801.
- 2,3-Dihydrodipicolinate + H+ + Nicotinamide adenine dinucleotide phosphate - reduced => Nicotinamide adenine dinucleotide phosphate + 2,3,4,5-Tetrahydrodipicolinate in the cytosol. Dihydrodipicolinate reductase (NADPH) (EC 1.3.1.26), encoded by CLOINNGCF_009876345_00975. MetaNetX MNXR134418.
- H2O + Succinyl-CoA + 2,3,4,5-Tetrahydrodipicolinate => Coenzyme A + N-Succinyl-2-L-amino-6-oxoheptanedioate in the cytosol. Tetrahydrodipicolinate succinylase (EC 2.3.1.117), encoded by CLOINNGCF_009876345_00970. Rhea 17325, 17326; KEGG R04365; MetaNetX MNXR104806.
- 2-Oxoglutarate + N-Succinyl-LL-2,6-diaminoheptanedioate <=> L-Glutamate + N-Succinyl-2-L-amino-6-oxoheptanedioate in the cytosol. Succinyldiaminopimelate transaminase (EC 2.6.1.17), encoded by CLOINNGCF_009876345_18795 or CLOINNGCF_009876345_21700. Rhea 11960, 11961; KEGG R04475; MetaNetX MNXR104301.
- ATP + L-Homoserine => ADP + H+ + O-Phospho-L-homoserine in the cytosol. Homoserine kinase (EC 2.7.1.39), encoded by CLOINNGCF_009876345_11395. Rhea 13985, 13986; KEGG R01771; MetaNetX MNXR100737.
- H2O + O-Phospho-L-homoserine => Phosphate + L-Threonine in the cytosol. Threonine synthase (EC 4.2.3.1), encoded by CLOINNGCF_009876345_11400. Rhea 10840, 10841; KEGG R01466; MetaNetX MNXR104846.
- L-Threonine => Acetaldehyde + Glycine in the cytosol. Threonine aldolase (EC 4.1.2.48, 4.1.2.5), encoded by CLOINNGCF_009876345_21780. Rhea 19625, 19626; KEGG R00751; MetaNetX MNXR104833.
- H2O + N-Succinyl-LL-2,6-diaminoheptanedioate => LL-2,6-Diaminoheptanedioate + Succinate in the cytosol. Succinyl-diaminopimelate desuccinylase (EC 3.5.1.18), encoded by CLOINNGCF_009876345_13290. Rhea 22608, 22609; KEGG R02734; MetaNetX MNXR104300.
- LL-2,6-Diaminoheptanedioate <=> Meso-2,6-Diaminoheptanedioate in the cytosol. Diaminopimelate epimerase (EC 5.1.1.7), encoded by CLOINNGCF_009876345_00985. Rhea 15393, 15394; KEGG R02735; MetaNetX MNXR97143.
- Meso-2,6-Diaminoheptanedioate + H+ => CO2 + L-Lysine in the cytosol. Diaminopimelate decarboxylase (EC 4.1.1.20), encoded by CLOINNGCF_009876345_00995. Rhea 15101, 15102; KEGG R00451; MetaNetX MNXR97141.

Genes: CLOINNGCF_009876345_11415, CLOINNGCF_009876345_00030, CLOINNGCF_009876345_00990, CLOINNGCF_009876345_11410, CLOINNGCF_009876345_11700, CLOINNGCF_009876345_00995, CLOINNGCF_009876345_00985, CLOINNGCF_009876345_00975, CLOINNGCF_009876345_00980, CLOINNGCF_009876345_05655, CLOINNGCF_009876345_13235, CLOINNGCF_009876345_11405, CLOINNGCF_009876345_11395, CLOINNGCF_009876345_13290, CLOINNGCF_009876345_18795, CLOINNGCF_009876345_21700, CLOINNGCF_009876345_00970, CLOINNGCF_009876345_21780, CLOINNGCF_009876345_11400

Subsystem: Threonine and Lysine Metabolism